1522.0 (lanl/friendlyNets), a genome-scale metabolic model of [Clostridium] innocuum: subsystems with one or two reactions
The model file names no subsystems; reactions are grouped by the subsystem or pathway that their identifiers have in BiGG, VMH, KEGG or MetaCyc, so a group may be only a fragment of its pathway.

Biosynthesis of siderophore group nonribosomal peptides
- H2O + Isochorismate => Pyruvate + 2,3-Dihydroxy-2,3-dihydrobenzoate in the cytosol. Isochorismate pyruvate-hydrolase (EC 3.3.2.1), encoded by QQR25235.1 or QQR27020.1.

Benzoate degradation
- NADP + (S)-3-Hydroxybutyryl-CoA <=> NADPH + Acetoacetyl-CoA + H+ in the cytosol. (S)-3-Hydroxybutanoyl-CoA:NADP+ oxidoreductase (EC 1.1.1.157), encoded by QQR26030.1.
- 4-Carboxymuconolactone + H+ => 3-oxoadipate-enol-lactone + CO2 in the cytosol. 4-Carboxymuconolactone carboxy-lyase (EC 4.1.1.44), encoded by QQR28394.1.

S-adenosyl-L-methionine cycle I
- S-Ribosylhomocysteine => Homocysteine + 4-5-dihydroxy-2-3-pentanedione in the cytosol. S-ribosylhomocysteine lyase (EC 4.4.1.21), encoded by QQR24608.1.

superpathway of (Kdo)2-lipid A biosynthesis
- D-Arabinose5-phosphate <=> D-Ribulose5-phosphate in the cytosol. D-arabinose-5-phosphate aldose-ketose-isomerase (EC 5.3.1.13), encoded by QQR28200.1 or QQR28187.1 or QQR24602.1 or QQR24503.1.

(aminomethyl)phosphonate degradation
- H2O + PPi => 2 Phosphate + H+ in the cytosol. diphosphate phosphohydrolase (EC 3.6.1.1), encoded by QQR28274.1 or QQR27239.1.

Taurine and hypotaurine metabolism
- ATP + Acetate <=> Acetylphosphate + ADP in the cytosol. ATP:acetate phosphotransferase (EC 2.7.2.1, 2.7.2.15), encoded by QQR26084.1.
- Phosphate + Acetyl-CoA <=> CoA + Acetylphosphate in the cytosol. acetyl-CoA:phosphate acetyltransferase (EC 2.3.1.8), encoded by QQR26003.1 or QQR25015.1 or QQR27922.1.

2-deoxy-D-glucose 6-phosphate degradation
- 2-Deoxy-D-gluconate + NAD <=> 3-Dehydro-2-deoxy-D-gluconate + NADH + H+ in the cytosol. 2-deoxy-D-gluconate 3-dehydrogenase (EC 1.1.1.125), encoded by QQR27491.1.

Phenylalanine metabolism
- Acetaldehyde + NAD + CoA <=> NADH + Acetyl-CoA + H+ in the cytosol. acetaldehyde:NAD+ oxidoreductase (CoA-acetylating) (EC 1.2.1.10), encoded by QQR25451.1 or QQR28029.1 or QQR24510.1 or QQR24644.1 or QQR27121.1 or QQR24644.1.
- 2-Oxoglutarate + L-Phenylalanine <=> L-Glutamate + Phenylpyruvate in the cytosol. L-Phenylalanine:2-oxoglutarate aminotransferase (EC 2.6.1.1, 2.6.1.5, 2.6.1.57), encoded by QQR24476.1 or QQR25833.1 or QQR26748.1 or QQR28024.1 or QQR24476.1 or QQR26691.1 or QQR27932.1 or QQR27330.1 or QQR27368.1.

Fatty Acid Degradation
- 2 Acetyl-CoA <=> CoA + Acetoacetyl-CoA in the cytosol. Acetyl-CoA:acetyl-CoA C-acetyltransferase (EC 2.3.1.9), encoded by QQR26025.1 or QQR26026.1 or QQR26025.1 or QQR26026.1.

Cyanoamino acid metabolism
- L-3-Cyanoalanine + L-Glutamate <=> gamma-Glutamyl-beta-cyanoalanine + H2O in the cytosol. (5-Glutamyl)-peptide:amino-acid 5-glutamyltransferase (EC 2.3.2.2), encoded by QQR24614.1.

Steroid hormone biosynthesis
- Estrone 3-sulfate + H2O <=> Sulfate + Estrone + H+ in the cytosol. Estrone 3-sulfate sulfohydrolase (EC 3.1.6.1, 3.1.6.2), encoded by QQR25435.1.

L-lysine biosynthesis I
- L-Aspartate4-semialdehyde + Pyruvate => Dihydrodipicolinate + 2 H2O + H+ in the cytosol. L-Aspartate-4-semialdehyde hydro-lyase (adding pyruvate and cyclizing) (EC 4.2.1.52), encoded by QQR26515.1 or QQR28005.1.

superoxide radicals degradation
- O2 + H2O2 => 2 O2- + 2 H+ in the cytosol. Superoxide:superoxide oxidoreductase (EC 1.15.1.1), encoded by QQR27712.1.

Ascorbate and aldarate metabolism
- L-Ascorbate 6-phosphate + H2O => 3-keto-L-gulonate-6-phosphate in the cytosol. L-ascorbate 6-phosphate lactonase (EC 3.1.1.-), encoded by QQR27868.1.

Aminoacyl-tRNA biosynthesis
- tRNA(Pro) + ATP + L-Proline => L-Prolyl-tRNA(Pro) + PPi + AMP + 2 H+ in the cytosol. L-Proline:tRNA(Pro) ligase (AMP-forming) (EC 6.1.1.15), encoded by QQR27173.1.

Lysine degradation
- Acetoacetate + Butyryl-CoA <=> Butyrate + Acetoacetyl-CoA in the cytosol. Butanoyl-CoA:acetoacetate CoA-transferase (EC 2.8.3.9), encoded by QQR24689.1 or QQR24689.1.
- 2-Oxo-6-aminocaproate => delta1-Piperideine-2-carboxylate + H2O + H+ in the cytosol. 6-Amino-2-oxohexanoate cyclation, no gene assigned.

rubber biosynthesis
- Farnesyldiphosphate + Isopentenyldiphosphate => trans,trans,cis-Geranylgeranyl diphosphate + PPi + H+ in the cytosol. Farnesyl diphosphate:Isopentenyl diphosphate farnesyl cistransferase (EC 2.5.1.-), encoded by QQR26544.1.

glycerol degradation V
- Phosphoenolpyruvate + Glycerone <=> Pyruvate + Glycerone-phosphate in the cytosol. Phosphoenolpyruvate:glycerone phosphotransferase (EC 2.7.1.121), encoded by QQR28032.1 or QQR26935.1 or QQR28111.1 or QQR26934.1 or QQR28031.1 or QQR28110.1 or QQR24910.1.

Glutathione metabolism
- GSH + H2O <=> L-Glutamate + Cys-Gly in the cytosol. glutathione gamma-glutamylaminopeptidase (EC 2.3.2.2, 3.4.19.13), encoded by QQR24614.1.
- H2O + Cys-Gly <=> Glycine + L-Cysteine in the cytosol. L-cysteinylglycine dipeptidase (EC 3.4.11.1, 3.4.11.2, 3.4.11.23), encoded by QQR25832.1 or QQR27853.1 or QQR24659.1 or QQR28182.1 or QQR25475.1 or QQR28182.1 or QQR25475.1 or QQR24650.1 or QQR27676.1.

heterolactic fermentation
- 6-Phospho-D-gluconate + NAD => NADH + CO2 + D-Ribulose5-phosphate in the cytosol. rxn11040 (EC 1.1.1.343, 1.1.1.44), encoded by QQR24801.1 or QQR25505.1 or QQR24780.1.

ATP biosynthesis
- ADP [cytosol] + Phosphate [cytosol] + 4 H+ [extracellular space] <=> H2O [cytosol] + ATP [cytosol] + 3 H+ [cytosol]. F(1)-ATPase (EC 3.6.3.14, 7.1.2.2), encoded by QQR28125.1 or QQR28124.1 or (QQR28122.1 and QQR28119.1 and QQR28120.1 and QQR28118.1 and QQR28121.1).
- ADP [cytosol] + Phosphate [cytosol] + 4 H+ [extracellular space] => H2O [cytosol] + ATP [cytosol] + 3 H+ [cytosol]. coupling factors (F0, F1 and CF1) (EC 3.6.3.14, 7.1.2.2), no gene assigned.

adenosylcobalamin biosynthesis II (aerobic)
- UroporphyrinogenIII + S-Adenosyl-L-methionine <=> Precorrin 1 + S-Adenosyl-homocysteine + H+ in the cytosol. S-adenosyl-L-methionine:uroporphyrinogen-III C-methyltransferase (EC 2.1.1.107), encoded by QQR26633.1.
- S-Adenosyl-L-methionine + Precorrin 1 <=> S-Adenosyl-homocysteine + Precorrin 2 in the cytosol. S-adenosyl-L-methionine:precorrin-1 C-methyltransferase (EC 2.1.1.107), encoded by QQR26633.1.

superpathway of methylglyoxal degradation
- D-Lactate + Ubiquinone-8 => Pyruvate + Ubiquinol-8 in the cytosol. D-lactate dehydrogenase (EC 1.1.-.-, 1.1.2.4, 1.1.5.-), encoded by QQR26568.1.

ophiobolin F biosynthesis
- Geranylgeranyl diphosphate + Isopentenyldiphosphate => pendp + PPi + H+ in the cytosol. geranylgeranyl-diphosphate:isopentenyl-diphosphate transtransferase (EC 2.5.1.81), encoded by QQR26715.1.

enterobacterial common antigen biosynthesis
- UDP-N-acetylglucosamine + Undecaprenylphosphate <=> Undecaprenyl diphospho N-acetyl-glucosamine + UMP in the cytosol. UDP-N-acetyl-D-glucosamine:undecaprenyl-phosphate N-acetyl-D-glucosamine phosphotransferase (EC 2.7.8.33), encoded by QQR24701.1.

phenylmercury acetate degradation
- Hg + NADP <=> NADPH + H+ + Hg2+ in the cytosol. Hg:NADP+ oxidoreductase (EC 1.16.1.1), encoded by QQR27297.1.

L-ascorbate degradation I (bacterial, anaerobic)
- L-Ascorbate [extracellular space] + Phosphoenolpyruvate [cytosol] <=> Pyruvate [cytosol] + L-Ascorbate 6-phosphate [cytosol]. L-ascorbate transport via PEP:Pyr PTS (periplasm), encoded by QQR27867.1 or QQR27865.1 or QQR27866.1.

D-Glutamine and D-glutamate metabolism
- L-Glutamate <=> D-Glutamate in the cytosol. glutamate racemase (EC 5.1.1.3), encoded by QQR25455.1 or QQR25388.1.
- UDP-N-acetylmuramoyl-L-alanine + ATP + D-Glutamate => ADP + Phosphate + H+ + UDP-N-acetylmuramoyl-L-alanyl-D-glutamate in the cytosol. UDP-N-acetylmuramoyl-L-alanine:D-glutamate ligase(ADP-forming) (EC 6.3.2.9), encoded by QQR25779.1.

beta-Alanine metabolism
- L-Aspartate + H+ => CO2 + beta-Alanine in the cytosol. L-aspartate 1-carboxy-lyase (beta-alanine-forming) (EC 4.1.1.11, 4.1.1.15), no gene assigned.
- beta-Alanine + NADH + 2 H+ <=> 3-Aminopropanal + H2O + NAD in the cytosol. 3-aminopropanal:NAD+ oxidoreductase (EC 1.2.1.-, 1.2.1.19, 1.2.1.3), encoded by QQR27115.1.

Lipopolysaccharide biosynthesis
- UDP-N-acetylglucosamine + H+ + HMA => UDP-3-O-(beta-hydroxymyristoyl)-N-acetylglucosamine + ACP in the cytosol. (R)-3-Hydroxytetradecanoly-[acyl-carrier-protein]:UDP-N-acetyl-glucosamine 3-O-(3-hydroxytetradecanoyl)transferase (EC 2.3.1.129), encoded by QQR25545.1.

9-decynoate biosynthesis
- Decanoate + ATP + ACP => PPi + AMP + H+ + Decanoyl-ACP in the cytosol. acyl-[acyl-carrier-protein] synthetase  (n-C10:0) (EC 6.2.1.20), encoded by QQR25545.1.

sedoheptulose bisphosphate bypass
- ATP + Sedoheptulose7-phosphate => ADP + H+ + Sedoheptulose 1,7-bisphosphate in the cytosol. ATP:Sedoheptulose 7-phosphate 1-phosphotransferase (EC 2.7.1.11), encoded by QQR26884.1.

pentose phosphate pathway (oxidative branch) I
- NADP + D-glucose-6-phosphate <=> 6-phospho-D-glucono-1-5-lactone + NADPH + H+ in the cytosol. D-glucose-6-phosphate:NADP+ 1-oxidoreductase (EC 1.1.1.363, 1.1.1.49), encoded by QQR25506.1.

thiamine diphosphate biosynthesis I (E. coli)
- (2R,5Z)-4-methyl-5-[2-(phosphonatooxy)ethylidene]-2,5-dihydro-1,3-thiazole-2-carboxylate + 2 H+ + 4-Amino-2-methyl-5-diphosphomethylpyrimidine => CO2 + PPi + Thiamine phosphate in the cytosol. thiamin phosphate synthase (EC 2.5.1.3), encoded by QQR28284.1.

cytidylyl molybdenum cofactor biosynthesis
- Mo-molybdopterin + CTP <=> MCD + PPi in the cytosol. molybdenum cofactor cytidylyltransferase (EC 2.7.7.76), encoded by QQR27939.1.

methylerythritol phosphate pathway I
- Oxidized-flavodoxins + H2O + 1-Hydroxy-2-methyl-2-butenyl 4-diphosphate <=> Reduced-flavodoxins + 2 H+ + 2-C-methyl-D-erythritol2-4-cyclodiphosphate in the cytosol. rxn43581_c0 (EC 1.17.7.3), encoded by QQR26407.1.

glycogen degradation I
- Phosphate + Maltotetraose => Glucose-1-phosphate + Amylotriose in the cytosol. maltodextrin phosphorylase (EC 2.4.1.1), encoded by QQR27196.1 or QQR24926.1.

Tryptophan metabolism
- 2-Amino-3-carboxymuconate semialdehyde => H2O + Quinolinate in the cytosol. rxn02989, no gene assigned.

L-lysine degradation VII
- H2O2 + 2-Oxo-6-aminocaproate => 5-Aminopentanoate + H2O + CO2 in the cytosol. RXN-8243, no gene assigned.

poly(ribitol phosphate) wall teichoic acid biosynthesis I (B. subtilis)
- UDP-N-acetyl-D-mannosamine + Undecaprenyl diphospho N-acetyl-glucosamine => UDP + N-Acetyl-beta-D-mannosaminyl-1,4-N-acetyl-D- glucosaminyldiphosphoundecaprenol in the cytosol. UDP-N-acetyl-D-mannosamine:N-acetyl-beta-D-glucosaminyldiphosphoundecaprenol beta-1,4-N-acetylmannosaminyltransferase (EC 2.4.1.187), no gene assigned.

pyridoxal 5'-phosphate biosynthesis II
- L-Glutamine + ribose-5-phosphate + Glyceraldehyde3-phosphate => 3 H2O + Phosphate + Pyridoxal phosphate + L-Glutamate + H+ in the cytosol. pyridoxal 5'-phosphate synthase (glutamine hydrolyzing) (EC 4.3.3.6), no gene assigned.

L-histidine degradation V
- Pyruvate + L-Histidine => L-Alanine in the cytosol. rxn45106_c0 (EC 2.6.1.58), no gene assigned.

mixed acid fermentation
- Phosphate + Oxaloacetate => Phosphoenolpyruvate + H2CO3 in the cytosol. phosphate:oxaloacetate carboxy-lyase (phosphorylating) (EC 4.1.1.31), no gene assigned.

L-methionine biosynthesis I
- Dehydroalanine => 2-iminiopropanoate in the cytosol. rxn41492_c0, no gene assigned.
- H2O + 2-iminiopropanoate => NH3 + Pyruvate in the cytosol. rxn44493_c0, no gene assigned.

L-cysteine degradation II
- L-Cysteine => H+ + H2S + Dehydroalanine in the cytosol. rxn47875_c0, no gene assigned.

cyanophycin metabolism
- [L-4-(L-arginin-2-N-yl)aspartic acid]n + ATP + L-Aspartate => Cyanophycin-aspartate + ADP + Phosphate in the cytosol. CphA (ambiguous) (EC 6.3.2.29), no gene assigned.
- ATP + L-Arginine + Cyanophycin-aspartate => ADP + Phosphate + [L-4-(L-arginin-2-N-yl)aspartic acid]n in the cytosol. cyanophycin synthase (L-arginine-adding) (EC 6.3.2.30), no gene assigned.

sulfide oxidation III (persulfide dioxygenase)
- S-Sulfanylglutathione + O2 => (2S)-2-azaniumyl-5-{[(2R)-1-[(carboxylatomethyl)amino]-1-oxo-3-(sulfinatosulfanyl)propan-2-yl]amino}-5-oxopentanoate + H+ in the cytosol. S-sulfanylglutathione:oxygen oxidoreductase, no gene assigned.
- H2O + (2S)-2-azaniumyl-5-{[(2R)-1-[(carboxylatomethyl)amino]-1-oxo-3-(sulfinatosulfanyl)propan-2-yl]amino}-5-oxopentanoate => GSH + Sulfite in the cytosol. rxn41401_c0, no gene assigned.

sulfur oxidation II (Fe+3-dependent)
- GSH + S => S-Sulfanylglutathione in the cytosol. R08677 (EC 1.13.11.18), no gene assigned.

2-aminoethylphosphonate degradation III
- O2 + 2-Oxoglutarate + Ciliatine => 1-Hydroxy-2-aminoethylphosphonate + CO2 + Succinate in the cytosol. (2-aminoethyl)phosphonate,2-oxoglutarate:oxygen oxidoreductase (1-hydroxylating) (EC 1.14.11.46), no gene assigned.
- O2 + 1-Hydroxy-2-aminoethylphosphonate => Phosphate + Glycine + 2 H+ in the cytosol. 2-amino-1-hydroxyethylphosphonate:oxygen 1-oxidoreductase (glycine-forming) (EC 1.13.11.78), no gene assigned.